One subsystem of PR_SR_Cellulose (itsamit/BovineGut), a genome-scale metabolic model of an organism or community that the file does not name: 8 reactions and 5 genes.
The model file names no subsystems; reactions are grouped by the subsystem or pathway that their identifiers have in BiGG, VMH, KEGG or MetaCyc, so a group may be only a fragment of its pathway.

1. rxn04779, EC 3.5.4.-
   Cyromazine + H2O + H+ <-> N-Cyclopropylammeline + NH3  (c0sr)
   Genes: fig|6666666.1104745.peg.2160

2. rxn04780, EC 3.5.4.-
   H2O + H+ + N-Cyclopropylammeline <-> NH3 + N-Cyclopropylammelide  (c0sr)
   Genes: fig|6666666.1104745.peg.2160

3. rxn04781, EC 3.5.4.-
   N-Cyclopropylammelide + H2O + H+ <-> Cyanuric acid + Cyclopropylamine  (c0sr)
   Genes: fig|6666666.1104745.peg.2160

4. biuret amidohydrolase, EC 3.5.1.84
   H2O + Biuret <-> Allophanate + NH3  (c0sr)
   Genes: fig|6666666.1104745.peg.1911 or fig|6666666.1104745.peg.2442

5. rxn04779, EC 3.5.4.-
   Cyromazine + H2O + H+ <-> N-Cyclopropylammeline + NH3  (c0pr)
   Genes: fig|6666666.670881.peg.192

6. rxn04780, EC 3.5.4.-
   H2O + H+ + N-Cyclopropylammeline <-> NH3 + N-Cyclopropylammelide  (c0pr)
   Genes: fig|6666666.670881.peg.192

7. rxn04781, EC 3.5.4.-
   N-Cyclopropylammelide + H2O + H+ <-> Cyanuric acid + Cyclopropylamine  (c0pr)
   Genes: fig|6666666.670881.peg.192

8. biuret amidohydrolase, EC 3.5.1.84
   H2O + Biuret <-> Allophanate + NH3  (c0pr)
   Genes: fig|6666666.670881.peg.606

Genes: fig|6666666.1104745.peg.2160, fig|6666666.1104745.peg.1911, fig|6666666.1104745.peg.2442, fig|6666666.670881.peg.192, fig|6666666.670881.peg.606

Subsystem: Atrazine degradation